Xchange reactions in Saccharomyces cerevisiae
Subsystem of Lahtvee2016 - Automatically generated model for S. cerevisiae - temp38_1 (BioModels MODEL1511100028), a genome-scale metabolic model of Saccharomyces cerevisiae. It holds 260 reactions.

reaction | equation | compartment | EC | gene rule | PMID
Growth | biomass [cytosol] => biomass [extracellular] | several | - | - | -
Boundary reactions, boundary, leaves the system: 2-methylbutyl acetate; 2-methylbutyraldehyde; 4,4-dimethylzymosterol; acetaldehyde; acetate; adenosine; adenine; 2-oxoglutarate; 5-aminolevulinate; L-alanine; 8-amino-7-oxononanoate; D-arabinose; L-arginine; L-asparagine; L-aspartate; allantoin; allantoate; biomass; biotin; decanoic acid; lauric acid; myristic acid; tetradecanoyl-9-ene acid; palmitic acid; hexadecanoyl-9-ene acid; stearic acid; octadecanoyl-9-ene acid; C24 acid; C26 acid; carnitinium; choline; citrate; CO2; L-cysteine; cytidine; cytosine; 7,8-diaminononanoate; deoxyadenosine; deoxycytidine; deoxyguanosine; deoxyinosine; dipeptide; dTTP; thymidine; deoxyuridine; episterol; ergosta-5,7,22,24(28)-tetraen-3beta-ol; ergosterol; ethanolamine; ethanol; fecosterol; formate; D-fructose; beta-D-fucose; fumarate; D-glucosamine 6-phosphate; gamma-aminobutyrate; D-galactose; glycolaldehyde; glucosamine; alpha-D-glucose; L-glutamine; L-glucitol; L-glutamate; glycerol; glycine; guanine; glycerophosphatidylcholine; glycerophosphatidyl-D-myo-inositol; guanosine; H(+); L-histidine; hypoxanthine; L-isoleucine; inosine; potassium; (R)-lactate; lanosterol; L-leucine; L-lysine; malate; alpha-D-mannose; melibiose; L-methionine; myo-inositol; maltose; S-methyl-L-methionine; D-mannitol; N-acetyl-D-glucosamine; sodium; NH3; nicotinamide mononucleotide; O2; oxidized glutathione; oligopeptide; L-ornithine; adenosine 3',5'-bisphosphate; peptide; L-phenylalanine; phosphate; (R)-pantothenate; L-proline; putrescine; pyruvate; riboflavin; D-ribose; D-rhamnose; S-adenosyl-L-methionine; L-serine; sulfate; spermidine; spermine; succinate; sucrose; thiamin; L-threonine; thymine; alpha,alpha-trehalose; L-tryptophan; L-tyrosine; uracil; urea; uridine; L-valine; pyridoxine; xanthine; xanthosine; D-xylose; zymosterol; D-serine.
Boundary reactions, extracellular, leaves the system: 2-methylbutyl acetate; 4,4-dimethylzymosterol; acetaldehyde; acetate; adenosine; adenine; 2-oxoglutarate; 5-aminolevulinate; L-alanine; 8-amino-7-oxononanoate; D-arabinose; L-arginine; L-asparagine; L-aspartate; allantoin; allantoate; biomass; biotin; decanoic acid; lauric acid; myristic acid; tetradecanoyl-9-ene acid; palmitic acid; hexadecanoyl-9-ene acid; stearic acid; octadecanoyl-9-ene acid; C24 acid; C26 acid; carnitinium; choline; citrate; CO2; L-cysteine; cytidine; cytosine; 7,8-diaminononanoate; deoxyadenosine; deoxycytidine; deoxyguanosine; deoxyinosine; dipeptide; dTTP; thymidine; deoxyuridine; episterol; ergosta-5,7,22,24(28)-tetraen-3beta-ol; ergosterol; ethanol; fecosterol; formate; D-fructose; beta-D-fucose; fumarate; D-glucosamine 6-phosphate; gamma-aminobutyrate; D-galactose; glycolaldehyde; glucosamine; alpha-D-glucose; L-glutamine; L-glucitol; L-glutamate; glycerol; glycine; guanine; glycerophosphatidylcholine; glycerophosphatidyl-D-myo-inositol; guanosine; H(+); L-histidine; hypoxanthine; L-isoleucine; inosine; potassium; (R)-lactate; lanosterol; L-leucine; L-lysine; malate; alpha-D-mannose; melibiose; L-methionine; myo-inositol; maltose; S-methyl-L-methionine; D-mannitol; N-acetyl-D-glucosamine; sodium; NH3; nicotinamide mononucleotide; O2; oxidized glutathione; oligopeptide; L-ornithine; adenosine 3',5'-bisphosphate; peptide; L-phenylalanine; phosphate; (R)-pantothenate; L-proline; putrescine; pyruvate; riboflavin; D-ribose; D-rhamnose; S-adenosyl-L-methionine; L-serine; sulfate; spermidine; spermine; succinate; sucrose; thiamin; L-threonine; thymine; alpha,alpha-trehalose; L-tryptophan; L-tyrosine; uracil; urea; uridine; L-valine; pyridoxine; xanthine; xanthosine; D-xylose; zymosterol; D-serine; H2O.